A KEGG organism pathway
Organism: Xanthomonas rydalmerensis (Prokaryotes > Bacteria > other Gammaproteobacteria > Xanthomonas)
Derived from the reference map by orthology, which does not show that the pathway is active here.
Only part of this genome's gene assignments is listed here. (part 3 of 5)

Reaction sequence 37 (genes listed for only part of it):
(3) UDP-3-O-(3-hydroxytetradecanoyl)-D-glucosamine <=> UDP-2,3-bis(3-hydroxytetradecanoyl)glucosamine. UDP-3-O-(3-hydroxytetradecanoyl)-D-glucosamine + (3R)-3-Hydroxytetradecanoyl-[acyl-carrier protein] <=> UDP-2,3-bis(3-hydroxytetradecanoyl)glucosamine + Acyl-carrier protein (R04550, EC 2.3.1.191). Catalysed by UDP-3-O-[3-hydroxymyristoyl] glucosamine N-acyltransferase: lpxD (QN244_07155).
(4) UDP-2,3-bis(3-hydroxytetradecanoyl)glucosamine <=> Lipid X. UDP-2,3-bis(3-hydroxytetradecanoyl)glucosamine + H2O <=> UMP + Lipid X (R04549, EC 3.6.1.54). Catalysed by UDP-2,3-diacylglucosamine hydrolase: lpxH (QN244_16370).
(5) UDP-2,3-bis(3-hydroxytetradecanoyl)glucosamine + Lipid X <=> Lipid A disaccharide. UDP-2,3-bis(3-hydroxytetradecanoyl)glucosamine + Lipid X <=> UDP + Lipid A disaccharide (R04606, EC 2.4.1.182). Catalysed by lipid-A-disaccharide synthase: lpxB (QN244_07140).
(6) Lipid A disaccharide <=> 2,3,2'3'-Tetrakis(3-hydroxytetradecanoyl)-D-glucosaminyl-1,6-beta-D-glucosamine 1,4'-bisphosphate. ATP + Lipid A disaccharide <=> ADP + 2,3,2'3'-Tetrakis(3-hydroxytetradecanoyl)-D-glucosaminyl-1,6-beta-D-glucosamine 1,4'-bisphosphate (R04657, EC 2.7.1.130). Catalysed by tetraacyldisaccharide 4'-kinase: lpxK (QN244_12500).
(7) 2,3,2'3'-Tetrakis(3-hydroxytetradecanoyl)-D-glucosaminyl-1,6-beta-D-glucosamine 1,4'-bisphosphate <=> 3-Deoxy-D-manno-octulosonyl-lipid IV(A). 2,3,2'3'-Tetrakis(3-hydroxytetradecanoyl)-D-glucosaminyl-1,6-beta-D-glucosamine 1,4'-bisphosphate + CMP-3-deoxy-D-manno-octulosonate <=> 3-Deoxy-D-manno-octulosonyl-lipid IV(A) + CMP (R04658, EC 2.4.99.12). Catalysed by 3-deoxy-D-manno-octulosonic-acid transferase: waaA (QN244_04620).
(8) 3-Deoxy-D-manno-octulosonyl-lipid IV(A) <=> KDO2-lipid IVA. 3-Deoxy-D-manno-octulosonyl-lipid IV(A) + CMP-3-deoxy-D-manno-octulosonate <=> KDO2-lipid IVA + CMP (R05074, EC 2.4.99.13). Catalysed by 3-deoxy-D-manno-octulosonic-acid transferase: waaA.
(9) KDO2-lipid IVA <=> Lauroyl-KDO2-lipid IV(A). Reaction R05146.
(10) Lauroyl-KDO2-lipid IV(A) <=> KDO2-lipid A. Reaction R05075.

Reaction sequence 38 (genes listed for only part of it):
(1) Malonyl-[acyl-carrier protein] <=> Malonyl-[acp] methyl ester. S-Adenosyl-L-methionine + Malonyl-[acyl-carrier protein] <=> S-Adenosyl-L-homocysteine + Malonyl-[acp] methyl ester (R09543, EC 2.1.1.197). Catalysed by malonyl-CoA O-methyltransferase: QN244_10390.
(2) Malonyl-[acp] methyl ester <=> 3-Ketoglutaryl-[acp] methyl ester. Malonyl-[acp] methyl ester + Malonyl-[acyl-carrier protein] <=> 3-Ketoglutaryl-[acp] methyl ester + CO2 + Acyl-carrier protein (R10115, EC 2.3.1.179, 2.3.1.41). Catalysed by 3-oxoacyl-[acyl-carrier-protein] synthase I: fabB, QN244_20670; 3-oxoacyl-[acyl-carrier-protein] synthase II: fabF.
(3) 3-Ketoglutaryl-[acp] methyl ester <=> 3-Hydroxyglutaryl-[acp] methyl ester. 3-Ketoglutaryl-[acp] methyl ester + NADPH + H+ <=> 3-Hydroxyglutaryl-[acp] methyl ester + NADP+ (R10116, EC 1.1.1.100). Catalysed by 3-oxoacyl-[acyl-carrier protein] reductase: QN244_02075, fabG.
(4) 3-Hydroxyglutaryl-[acp] methyl ester <=> Enoylglutaryl-[acp] methyl ester. 3-Hydroxyglutaryl-[acp] methyl ester <=> Enoylglutaryl-[acp] methyl ester + H2O (R10117, EC 4.2.1.59). Catalysed by 3-hydroxyacyl-[acyl-carrier-protein] dehydratase: fabZ.
(5) Enoylglutaryl-[acp] methyl ester <=> Glutaryl-[acp] methyl ester. Reaction R10118.
(6) Glutaryl-[acp] methyl ester <=> 3-Ketopimeloyl-[acp] methyl ester. Glutaryl-[acp] methyl ester + Malonyl-[acyl-carrier protein] <=> 3-Ketopimeloyl-[acp] methyl ester + CO2 + Acyl-carrier protein (R10119, EC 2.3.1.179, 2.3.1.41). Catalysed by 3-oxoacyl-[acyl-carrier-protein] synthase I: fabB, QN244_20670; 3-oxoacyl-[acyl-carrier-protein] synthase II: fabF.
(7) 3-Ketopimeloyl-[acp] methyl ester <=> 3-Hydroxypimeloyl-[acp] methyl ester. 3-Ketopimeloyl-[acp] methyl ester + NADPH + H+ <=> 3-Hydroxypimeloyl-[acp] methyl ester + NADP+ (R10120, EC 1.1.1.100). Catalysed by 3-oxoacyl-[acyl-carrier protein] reductase: QN244_02075, fabG.
(8) 3-Hydroxypimeloyl-[acp] methyl ester <=> Enoylpimeloyl-[acp] methyl ester. 3-Hydroxypimeloyl-[acp] methyl ester <=> Enoylpimeloyl-[acp] methyl ester + H2O (R10121, EC 4.2.1.59). Catalysed by 3-hydroxyacyl-[acyl-carrier-protein] dehydratase: fabZ.
(9) Enoylpimeloyl-[acp] methyl ester <=> Pimeloyl-[acyl-carrier protein] methyl ester. Reaction R10122.
(10) Pimeloyl-[acyl-carrier protein] methyl ester <=> Pimeloyl-[acyl-carrier protein]. Pimeloyl-[acyl-carrier protein] methyl ester + H2O <=> Pimeloyl-[acyl-carrier protein] + Methanol (R09725, EC 3.1.1.85). Catalysed by pimeloyl-[acyl-carrier protein] methyl ester esterase: bioH (QN244_02080).

Reaction sequence 39 (genes listed for only part of it):
(1) D-Glyceraldehyde 3-phosphate + Pyruvate <=> 1-Deoxy-D-xylulose 5-phosphate. Pyruvate + D-Glyceraldehyde 3-phosphate <=> 1-Deoxy-D-xylulose 5-phosphate + CO2 (R05636, EC 2.2.1.7). Catalysed by 1-deoxy-D-xylulose-5-phosphate synthase: dxs (QN244_08220).
(2) 1-Deoxy-D-xylulose 5-phosphate <=> 2-C-Methyl-D-erythritol 4-phosphate. Reaction R05688.
(3) 2-C-Methyl-D-erythritol 4-phosphate <=> 4-(Cytidine 5'-diphospho)-2-C-methyl-D-erythritol. 2-C-Methyl-D-erythritol 4-phosphate + CTP <=> 4-(Cytidine 5'-diphospho)-2-C-methyl-D-erythritol + Diphosphate (R05633, EC 2.7.7.60). Catalysed by 2-C-methyl-D-erythritol 4-phosphate cytidylyltransferase: ispD (QN244_12085).
(4) 4-(Cytidine 5'-diphospho)-2-C-methyl-D-erythritol <=> 2-Phospho-4-(cytidine 5'-diphospho)-2-C-methyl-D-erythritol. 4-(Cytidine 5'-diphospho)-2-C-methyl-D-erythritol + ATP <=> 2-Phospho-4-(cytidine 5'-diphospho)-2-C-methyl-D-erythritol + ADP (R05634, EC 2.7.1.148). Catalysed by 4-diphosphocytidyl-2-C-methyl-D-erythritol kinase: ispE (QN244_16900).
(5) 2-Phospho-4-(cytidine 5'-diphospho)-2-C-methyl-D-erythritol <=> 2-C-Methyl-D-erythritol 2,4-cyclodiphosphate. 2-Phospho-4-(cytidine 5'-diphospho)-2-C-methyl-D-erythritol <=> 2-C-Methyl-D-erythritol 2,4-cyclodiphosphate + CMP (R05637, EC 4.6.1.12). Catalysed by 2-C-methyl-D-erythritol 2,4-cyclodiphosphate synthase: ispF (QN244_12075).
(6) 2-C-Methyl-D-erythritol 2,4-cyclodiphosphate <=> 1-Hydroxy-2-methyl-2-butenyl 4-diphosphate. 2-C-Methyl-D-erythritol 2,4-cyclodiphosphate + 2 Reduced ferredoxin <=> 1-Hydroxy-2-methyl-2-butenyl 4-diphosphate + H2O + 2 Oxidized ferredoxin (R08689, EC 1.17.7.1). Catalysed by (E)-4-hydroxy-3-methylbut-2-enyl-diphosphate synthase: ispG (QN244_11450). Alternatively: 1-Hydroxy-2-methyl-2-butenyl 4-diphosphate + H2O + Oxidized flavodoxin <=> 2-C-Methyl-D-erythritol 2,4-cyclodiphosphate + Reduced flavodoxin (R10859, EC 1.17.7.3). Catalysed by (E)-4-hydroxy-3-methylbut-2-enyl-diphosphate synthase: ispG.
(7) 1-Hydroxy-2-methyl-2-butenyl 4-diphosphate <=> Isopentenyl diphosphate. 1-Hydroxy-2-methyl-2-butenyl 4-diphosphate + 2 Reduced ferredoxin + 2 H+ <=> Isopentenyl diphosphate + 2 Oxidized ferredoxin + H2O (R05884, EC 1.17.7.4). Catalysed by 4-hydroxy-3-methylbut-2-en-1-yl diphosphate reductase: ispH (QN244_15300).
(8) Isopentenyl diphosphate <=> Dimethylallyl diphosphate. Reaction R01123.

Reaction sequence 40 (genes listed for only part of it):
(1) Chorismate <=> 4-Hydroxybenzoate. Reaction R01302.
(2) 4-Hydroxybenzoate + all-trans-Polyprenyl diphosphate <=> 4-Hydroxy-3-polyprenylbenzoate. all-trans-Polyprenyl diphosphate + 4-Hydroxybenzoate <=> 4-Hydroxy-3-polyprenylbenzoate + Diphosphate (R05000, EC 2.5.1.39). Catalysed by 4-hydroxybenzoate polyprenyltransferase: ubiA (QN244_02110).
(3) 4-Hydroxy-3-polyprenylbenzoate <=> 2-Polyprenylphenol. Reaction R04985.
(4) 2-Polyprenylphenol <=> 2-Polyprenyl-6-hydroxyphenol. Reaction R08768.
(5) 2-Polyprenyl-6-hydroxyphenol <=> 2-Polyprenyl-6-methoxyphenol. 2-Polyprenyl-6-hydroxyphenol + S-Adenosyl-L-methionine <=> 2-Polyprenyl-6-methoxyphenol + S-Adenosyl-L-homocysteine (R08769, EC 2.1.1.222). Catalysed by 2-polyprenyl-6-hydroxyphenyl methylase / 3-demethylubiquinone-9 3-methyltransferase: ubiG (QN244_12955).
(6) 2-Polyprenyl-6-methoxyphenol <=> 2-Methoxy-6-all-trans-polyprenyl-1,4-benzoquinol. 2-Polyprenyl-6-methoxyphenol + Oxygen <=> 2-Methoxy-6-all-trans-polyprenyl-1,4-benzoquinol + H2O (R12658, EC 1.14.13.-). Catalysed by 2-octaprenyl-6-methoxyphenol hydroxylase: ubiH (QN244_17235).
(7) 2-Methoxy-6-all-trans-polyprenyl-1,4-benzoquinol <=> 5-Methoxy-2-methyl-3-(all-trans-polyprenyl)benzene-1,4-diol. S-Adenosyl-L-methionine + 2-Methoxy-6-all-trans-polyprenyl-1,4-benzoquinol <=> S-Adenosyl-L-homocysteine + 5-Methoxy-2-methyl-3-(all-trans-polyprenyl)benzene-1,4-diol (R09737, EC 2.1.1.201). Catalysed by demethylmenaquinone methyltransferase / 2-methoxy-6-polyprenyl-1,4-benzoquinol methylase: ubiE (QN244_03870).
(8) 5-Methoxy-2-methyl-3-(all-trans-polyprenyl)benzene-1,4-diol <=> 3-Demethylubiquinol. 5-Methoxy-2-methyl-3-(all-trans-polyprenyl)benzene-1,4-diol + Reduced acceptor + Oxygen <=> 3-Demethylubiquinol + Acceptor + H2O (R12067, EC 1.14.99.60). Catalysed by 3-demethoxyubiquinol 3-hydroxylase: coq7 (QN244_19805).
(9) 3-Demethylubiquinol <=> Ubiquinol. S-Adenosyl-L-methionine + 3-Demethylubiquinol <=> S-Adenosyl-L-homocysteine + Ubiquinol (R12657, EC 2.1.1.64). Catalysed by 2-polyprenyl-6-hydroxyphenyl methylase / 3-demethylubiquinone-9 3-methyltransferase: ubiG.

Reaction sequence 41 (genes listed for only part of it):
(1) L-Aspartate <=> 4-Phospho-L-aspartate. Reaction R00480 (thrA), as in step 1 of reaction sequence 9.
(2) 4-Phospho-L-aspartate <=> L-Aspartate 4-semialdehyde. Reaction R02291.
(3) L-Aspartate 4-semialdehyde <=> L-Homoserine. L-Homoserine + NAD+ <=> L-Aspartate 4-semialdehyde + NADH + H+ (R01773, EC 1.1.1.3). Catalysed by bifunctional aspartokinase / homoserine dehydrogenase 1: thrA. Alternatively: L-Homoserine + NADP+ <=> L-Aspartate 4-semialdehyde + NADPH + H+ (R01775, EC 1.1.1.3). Catalysed by bifunctional aspartokinase / homoserine dehydrogenase 1: thrA.
(4) L-Homoserine <=> O-Succinyl-L-homoserine. Succinyl-CoA + L-Homoserine <=> CoA + O-Succinyl-L-homoserine (R01777, EC 2.3.1.46). Catalysed by homoserine O-acetyltransferase/O-succinyltransferase: QN244_12745.
(5) O-Succinyl-L-homoserine <=> L-Cystathionine. Reaction R03260.
(6) From the product of step 3: L-Homoserine <=> O-Phospho-L-homoserine. ATP + L-Homoserine <=> ADP + O-Phospho-L-homoserine (R01771, EC 2.7.1.39). Catalysed by homoserine kinase: QN244_11385.
(7) O-Phospho-L-homoserine <=> L-Cystathionine. Reaction R13363.
(8) L-Cystathionine <=> L-Homocysteine. Reaction R01286.
(9) L-Homocysteine <=> L-Methionine. 5-Methyltetrahydropteroyltri-L-glutamate + L-Homocysteine <=> Tetrahydropteroyltri-L-glutamate + L-Methionine (R04405, EC 2.1.1.14). Catalysed by 5-methyltetrahydropteroyltriglutamate--homocysteine methyltransferase: metE (QN244_20385).

Reaction sequence 42 (genes listed for only part of it):
(1) L-Glutamyl-tRNA(Glu) <=> (S)-4-Amino-5-oxopentanoate. Reaction R04109 (hemA), as in step 2 of reaction sequence 6.
(2) (S)-4-Amino-5-oxopentanoate <=> 5-Aminolevulinate. Reaction R02272.
(3) 5-Aminolevulinate <=> Porphobilinogen. Reaction R00036 (hemB), as in step 4 of reaction sequence 6.
(4) Porphobilinogen <=> Hydroxymethylbilane. Reaction R00084 (hemC), as in step 5 of reaction sequence 6.
(5) Hydroxymethylbilane <=> Uroporphyrinogen III. Reaction R03165.
(6) Uroporphyrinogen III <=> Precorrin 2. 2 S-Adenosyl-L-methionine + Uroporphyrinogen III <=> 2 S-Adenosyl-L-homocysteine + Precorrin 2 (R03194, EC 2.1.1.107). Catalysed by uroporphyrin-III C-methyltransferase / precorrin-2 dehydrogenase / sirohydrochlorin ferrochelatase: cobA (QN244_05280).
(7) Precorrin 2 <=> Sirohydrochlorin. Precorrin 2 + NAD+ <=> Sirohydrochlorin + NADH + H+ (R03947, EC 1.3.1.76). Catalysed by uroporphyrin-III C-methyltransferase / precorrin-2 dehydrogenase / sirohydrochlorin ferrochelatase: cobA.
(8) Sirohydrochlorin <=> Siroheme. Siroheme + 2 H+ <=> Fe2+ + Sirohydrochlorin (R02864, EC 4.99.1.4). Catalysed by uroporphyrin-III C-methyltransferase / precorrin-2 dehydrogenase / sirohydrochlorin ferrochelatase: cobA.

Reaction sequence 43 (genes listed for only part of it):
(1) D-Glucose 1-phosphate <=> ADP-glucose. Reaction R00948.
(2) ADP-glucose <=> Amylose. ADP-glucose + Amylose <=> ADP + Amylose (R02421, EC 2.4.1.21). Catalysed by starch synthase: glgA (QN244_03725).
(3) Amylose <=> Starch (R02110, EC 2.4.1.18). Catalysed by 1,4-alpha-glucan branching enzyme: glgB (QN244_03400).
(4) Starch <=> Maltodextrin. Starch + n H2O <=> (n+1) Maltodextrin (R11261, EC 3.2.1.68). Catalysed by isoamylase: glgX (QN244_03695), glgX (QN244_11665).
(5) Maltodextrin <=> 1-alpha-D-[(1->4)-alpha-D-Glucosyl](n-1)-alpha-D-glucopyranoside (R01824, EC 5.4.99.15). Catalysed by (1->4)-alpha-D-glucan 1-alpha-D-glucosylmutase: treY (QN244_03705).
(6) 1-alpha-D-[(1->4)-alpha-D-Glucosyl](n-1)-alpha-D-glucopyranoside <=> alpha,alpha-Trehalose. 1-alpha-D-[(1->4)-alpha-D-Glucosyl](n-1)-alpha-D-glucopyranoside + H2O <=> alpha,alpha-Trehalose + Maltodextrin (R11256, EC 3.2.1.141). Catalysed by maltooligosyltrehalose trehalohydrolase: treZ (QN244_03715).

Reaction sequence 44 (genes listed for only part of it):
(1) ADP <=> dADP. Reaction R02017.
(2) dADP <=> dATP. ATP + dADP <=> ADP + dATP (R01137, EC 2.7.4.6). Catalysed by nucleoside-diphosphate kinase: ndk.
(3) New starting compound: GDP <=> dGDP. Reaction R02019.
(4) dGDP <=> dGTP. ATP + dGDP <=> ADP + dGTP (R01857, EC 2.7.4.6). Catalysed by nucleoside-diphosphate kinase: ndk.
(5) New starting compound: CDP <=> dCDP. Reaction R02024.
(6) dCDP <=> dCTP. ATP + dCDP <=> ADP + dCTP (R02326, EC 2.7.4.6). Catalysed by nucleoside-diphosphate kinase: ndk.
(7) New starting compound: UDP <=> dUDP. Reaction R02018.
(8) dUDP <=> dUTP. Reaction R02331 (ndk), as in step 2 of reaction sequence 25.

Reaction sequence 45 (genes listed for only part of it):
(1) D-Erythrose 4-phosphate <=> 4-Phospho-D-erythronate. Reaction R01825.
(2) 4-Phospho-D-erythronate <=> 2-Oxo-3-hydroxy-4-phosphobutanoate. Reaction R04210.
(3) 2-Oxo-3-hydroxy-4-phosphobutanoate <=> O-Phospho-4-hydroxy-L-threonine. O-Phospho-4-hydroxy-L-threonine + 2-Oxoglutarate <=> 2-Oxo-3-hydroxy-4-phosphobutanoate + L-Glutamate (R05085, EC 2.6.1.52). Catalysed by phosphoserine aminotransferase: serC (QN244_09360).
(4) O-Phospho-4-hydroxy-L-threonine <=> 2-Amino-3-oxo-4-phosphonooxybutyrate. O-Phospho-4-hydroxy-L-threonine + NAD+ <=> 2-Amino-3-oxo-4-phosphonooxybutyrate + NADH + H+ (R05681, EC 1.1.1.262). Catalysed by 4-hydroxythreonine-4-phosphate dehydrogenase: pdxA (QN244_17270).
(5) 2-Amino-3-oxo-4-phosphonooxybutyrate <=> 3-Amino-2-oxopropyl phosphate. 2-Amino-3-oxo-4-phosphonooxybutyrate <=> 3-Amino-2-oxopropyl phosphate + CO2 (R07406, EC 1.1.1.262). Catalysed by 4-hydroxythreonine-4-phosphate dehydrogenase: pdxA.
(6) 3-Amino-2-oxopropyl phosphate <=> Pyridoxine phosphate. Reaction R05838.
(7) Pyridoxine phosphate <=> Pyridoxal phosphate. Pyridoxine phosphate + Oxygen <=> Hydrogen peroxide + Pyridoxal phosphate (R00278, EC 1.4.3.5). Catalysed by pyridoxamine 5'-phosphate oxidase: pdxH (QN244_06675).

Reaction sequence 46 (genes listed for only part of it):
(1) L-2-Aminoadipate + L-Valine + L-Cysteine <=> delta-(L-2-Aminoadipyl)-L-cysteinyl-D-valine. L-2-Aminoadipate + L-Valine + L-Cysteine + 3 ATP + H2O <=> delta-(L-2-Aminoadipyl)-L-cysteinyl-D-valine + 3 AMP + 3 Diphosphate (R04870, EC 6.3.2.26). Catalysed by N-(5-amino-5-carboxypentanoyl)-L-cysteinyl-D-valine synthase: QN244_11740.
(2) delta-(L-2-Aminoadipyl)-L-cysteinyl-D-valine <=> Isopenicillin N. delta-(L-2-Aminoadipyl)-L-cysteinyl-D-valine + Oxygen <=> Isopenicillin N + 2 H2O (R04872, EC 1.21.3.1). Catalysed by isopenicillin-N synthase: QN244_11745.
(3) Isopenicillin N <=> Penicillin N (R04147, EC 5.1.1.17). Catalysed by isopenicillin-N epimerase: QN244_11760.
(4) Penicillin N <=> Deacetoxycephalosporin C. Penicillin N + 2-Oxoglutarate + Oxygen <=> Deacetoxycephalosporin C + Succinate + CO2 + H2O (R05301, EC 1.14.20.1). Catalysed by deacetoxycephalosporin-C synthase: QN244_11750.
(5) Deacetoxycephalosporin C <=> Deacetylcephalosporin C. Reaction R05229.
(6) Deacetylcephalosporin C <=> O-Carbamoyl-deacetylcephalosporin C. Reaction R05230.
(7) O-Carbamoyl-deacetylcephalosporin C <=> 7a-Hydroxy-O-carbamoyl-deacetylcephalosporin C. Reaction R05302.
(8) 7a-Hydroxy-O-carbamoyl-deacetylcephalosporin C <=> Cephamycin C. Reaction R05303.

Reaction sequence 47 (genes listed for only part of it):
(1) Acetyl-CoA <=> Malonyl-CoA. ATP + Acetyl-CoA + HCO3- <=> ADP + Orthophosphate + Malonyl-CoA (R00742, EC 6.4.1.2). Catalysed by acetyl-CoA carboxylase, biotin carboxylase subunit: accC (QN244_19570); acetyl-CoA carboxylase carboxyl transferase subunit beta: accD (QN244_14080); acetyl-CoA carboxylase biotin carboxyl carrier protein: accB (QN244_19560).
(2) Malonyl-CoA <=> Malonyl-[acyl-carrier protein]. Malonyl-CoA + Acyl-carrier protein <=> CoA + Malonyl-[acyl-carrier protein] (R01626, EC 2.3.1.39). Catalysed by [acyl-carrier-protein] S-malonyltransferase: fabD (QN244_15925).
(3) From the substrate of step 1: Acetyl-CoA <=> Acetyl-[acyl-carrier protein]. Reaction R01624.
(4) Acetyl-[acyl-carrier protein] + Malonyl-[acyl-carrier protein] <=> Acetoacetyl-[acp]. Reaction R04355 (fabB, QN244_20670, fabF), as in step 1 of reaction sequence 1.
Alternative to steps 3-4: Acetyl-CoA + Malonyl-[acyl-carrier protein] <=> Acetoacetyl-[acp]. Acetyl-CoA + Malonyl-[acyl-carrier protein] <=> Acetoacetyl-[acp] + CoA + CO2 (R10707, EC 2.3.1.180). Catalysed by 3-oxoacyl-[acyl-carrier-protein] synthase III: QN244_10795, QN244_15930, QN244_18935.

Reaction sequence 48 (genes listed for only part of it):
(1) AMP <=> IMP. Reaction R00181.
(2) IMP <=> Inosine. IMP + H2O <=> Inosine + Orthophosphate (R01126, EC 3.1.3.5). Catalysed by 5'/3'-nucleotidase: surE (QN244_12040).
(3) From the substrate of step 1: AMP <=> Adenosine. AMP + H2O <=> Adenosine + Orthophosphate (R00183, EC 3.1.3.5). Catalysed by 5'/3'-nucleotidase: surE.
(4) Adenosine <=> Inosine. Adenosine + H2O <=> Inosine + Ammonia (R01560, EC 3.5.4.4). Catalysed by purine-nucleoside/S-methyl-5'-thioadenosine phosphorylase / adenosine deaminase: pgeF (QN244_05635).
(5) Inosine <=> Hypoxanthine. Inosine + Orthophosphate <=> Hypoxanthine + alpha-D-Ribose 1-phosphate (R01863, EC 2.4.2.1). Catalysed by purine-nucleoside/S-methyl-5'-thioadenosine phosphorylase / adenosine deaminase: pgeF.
(6) Hypoxanthine <=> Xanthine. Reaction R01768 or R01769.
(7) Xanthine <=> Urate. Reaction R02103 or R02107.

Reaction sequence 49 (genes listed for only part of it):
(1) Glycine + NAD+ <=> ADP-5-ethyl-4-methylthiazole-2-carboxylate. Reaction R12026.
(2) ADP-5-ethyl-4-methylthiazole-2-carboxylate <=> 2-(2-Carboxy-4-methylthiazol-5-yl)ethyl phosphate. Reaction R10711.
(3) New starting compound: Aminoimidazole ribotide <=> 4-Amino-2-methyl-5-(phosphooxymethyl)pyrimidine. Aminoimidazole ribotide + S-Adenosyl-L-methionine <=> 4-Amino-2-methyl-5-(phosphooxymethyl)pyrimidine + 5'-Deoxyadenosine + L-Methionine + Formate + CO (R03472, EC 4.1.99.17). Catalysed by phosphomethylpyrimidine synthase: thiC (QN244_04705).
(4) 4-Amino-2-methyl-5-(phosphooxymethyl)pyrimidine <=> 4-Amino-5-hydroxymethyl-2-methylpyrimidine diphosphate. ATP + 4-Amino-2-methyl-5-(phosphooxymethyl)pyrimidine <=> ADP + 4-Amino-5-hydroxymethyl-2-methylpyrimidine diphosphate (R04509, EC 2.7.4.7). Catalysed by hydroxymethylpyrimidine/phosphomethylpyrimidine kinase: thiD (QN244_11625).
(5) 4-Amino-5-hydroxymethyl-2-methylpyrimidine diphosphate + 2-(2-Carboxy-4-methylthiazol-5-yl)ethyl phosphate <=> Thiamin monophosphate. 4-Amino-5-hydroxymethyl-2-methylpyrimidine diphosphate + 2-(2-Carboxy-4-methylthiazol-5-yl)ethyl phosphate <=> Thiamin monophosphate + Diphosphate + CO2 (R10712, EC 2.5.1.3). Catalysed by thiamine-phosphate pyrophosphorylase: thiE (QN244_04845).
(6) Thiamin monophosphate <=> Thiamin diphosphate. ATP + Thiamin monophosphate <=> ADP + Thiamin diphosphate (R00617, EC 2.7.4.16). Catalysed by thiamine-monophosphate kinase: thiL (QN244_17785).

Reaction sequence 50 (genes listed for only part of it):
(1) IMP <=> Xanthosine 5'-phosphate. IMP + NAD+ + H2O <=> Xanthosine 5'-phosphate + NADH + H+ (R01130, EC 1.1.1.205). Catalysed by IMP dehydrogenase: guaB (QN244_09690).
(2) Xanthosine 5'-phosphate <=> GMP. Reaction R01230 or R01231.
(3) GMP <=> GDP. ATP + GMP <=> ADP + GDP (R00332, EC 2.7.4.8). Catalysed by guanylate kinase: gmk (QN244_04955).
(4) GDP <=> GTP. ATP + GDP <=> ADP + GTP (R00330, EC 2.7.4.6). Catalysed by nucleoside-diphosphate kinase: ndk.

Reaction sequence 51 (genes listed for only part of it):
(1) UMP <=> UDP. ATP + UMP <=> ADP + UDP (R00158, EC 2.7.4.22). Catalysed by uridylate kinase: pyrH (QN244_07190).
(2) UDP <=> UTP. ATP + UDP <=> ADP + UTP (R00156, EC 2.7.4.6). Catalysed by nucleoside-diphosphate kinase: ndk.
(3) UTP <=> CTP. Reaction R00571 or R00573.
(4) CTP <=> CDP. ATP + CDP <=> ADP + CTP (R00570, EC 2.7.4.6). Catalysed by nucleoside-diphosphate kinase: ndk.

Reaction sequence 52 (genes listed for only part of it):
(1) Tetrahydrofolate <=> 5,10-Methylenetetrahydrofolate. 5,10-Methylenetetrahydrofolate + Glycine + H2O <=> Tetrahydrofolate + L-Serine (R00945, EC 2.1.2.1). Catalysed by glycine hydroxymethyltransferase: glyA (QN244_17830).
(2) 5,10-Methylenetetrahydrofolate <=> 5,10-Methenyltetrahydrofolate. 5,10-Methylenetetrahydrofolate + NADP+ <=> 5,10-Methenyltetrahydrofolate + NADPH (R01220, EC 1.5.1.5). Catalysed by methylenetetrahydrofolate dehydrogenase (NADP+) / methenyltetrahydrofolate cyclohydrolase: folD (QN244_09685).
(3) 5,10-Methenyltetrahydrofolate <=> 10-Formyltetrahydrofolate. 5,10-Methenyltetrahydrofolate + H2O <=> 10-Formyltetrahydrofolate + H+ (R01655, EC 3.5.4.9). Catalysed by methylenetetrahydrofolate dehydrogenase (NADP+) / methenyltetrahydrofolate cyclohydrolase: folD.
(4) 10-Formyltetrahydrofolate <=> Tetrahydrofolate. Reaction R00943.

Reaction sequence 53 (genes listed for only part of it):
(1) L-Tyrosine <=> 3-(4-Hydroxyphenyl)pyruvate. L-Tyrosine + 2-Oxoglutarate <=> 3-(4-Hydroxyphenyl)pyruvate + L-Glutamate (R00734, EC 2.6.1.57). Catalysed by aromatic-amino-acid transaminase: QN244_00110.
(2) 3-(4-Hydroxyphenyl)pyruvate <=> Homogentisate. Reaction R02521.
(3) Homogentisate <=> 4-Maleylacetoacetate. Homogentisate + Oxygen <=> 4-Maleylacetoacetate (R02519, EC 1.13.11.5). Catalysed by homogentisate 1,2-dioxygenase: hmgA (QN244_03075).
(4) 4-Maleylacetoacetate <=> 4-Fumarylacetoacetate (R03181, EC 5.2.1.2). Catalysed by maleylacetoacetate isomerase: maiA (QN244_18320).
(5) 4-Fumarylacetoacetate <=> Acetoacetate + Fumarate. Reaction R01364.

Reaction sequence 54 (genes listed for only part of it):
(1) Pyruvate <=> (R)-2-Methylmalate. Reaction R07399.
(2) (R)-2-Methylmalate <=> 2-Methylmaleate. (R)-2-Methylmalate <=> 2-Methylmaleate + H2O (R03896, EC 4.2.1.35). Catalysed by 3-isopropylmalate/(R)-2-methylmalate dehydratase large subunit: leuC; 3-isopropylmalate/(R)-2-methylmalate dehydratase small subunit: leuD.
(3) 2-Methylmaleate <=> D-erythro-3-Methylmalate. 2-Methylmaleate + H2O <=> D-erythro-3-Methylmalate (R03898, EC 4.2.1.35). Catalysed by 3-isopropylmalate/(R)-2-methylmalate dehydratase large subunit: leuC; 3-isopropylmalate/(R)-2-methylmalate dehydratase small subunit: leuD.
(4) D-erythro-3-Methylmalate <=> 2-Oxobutanoate. 2-Oxobutanoate + CO2 + NADH + H+ <=> D-erythro-3-Methylmalate + NAD+ (R00994, EC 1.1.1.85). Catalysed by 3-isopropylmalate dehydrogenase: leuB.

Reaction sequence 55 (genes listed for only part of it):
(1) 5-(2-Hydroxyethyl)-4-methylthiazole <=> 4-Methyl-5-(2-phosphooxyethyl)thiazole. Reaction R04448.
(2) New starting compound: 4-Amino-5-hydroxymethyl-2-methylpyrimidine <=> 4-Amino-2-methyl-5-(phosphooxymethyl)pyrimidine. ATP + 4-Amino-5-hydroxymethyl-2-methylpyrimidine <=> ADP + 4-Amino-2-methyl-5-(phosphooxymethyl)pyrimidine (R03471, EC 2.7.1.49). Catalysed by hydroxymethylpyrimidine/phosphomethylpyrimidine kinase: thiD.
(3) 4-Amino-2-methyl-5-(phosphooxymethyl)pyrimidine <=> 4-Amino-5-hydroxymethyl-2-methylpyrimidine diphosphate. Reaction R04509 (thiD), as in step 4 of reaction sequence 49.
(4) 4-Amino-5-hydroxymethyl-2-methylpyrimidine diphosphate + 4-Methyl-5-(2-phosphooxyethyl)thiazole <=> Thiamin monophosphate. 4-Amino-5-hydroxymethyl-2-methylpyrimidine diphosphate + 4-Methyl-5-(2-phosphooxyethyl)thiazole <=> Diphosphate + Thiamin monophosphate (R03223, EC 2.5.1.3). Catalysed by thiamine-phosphate pyrophosphorylase: thiE.

Reaction sequence 56 (genes listed for only part of it):
(1) Ammonia <=> L-Glutamine. ATP + L-Glutamate + Ammonia <=> ADP + Orthophosphate + L-Glutamine (R00253, EC 6.3.1.2). Catalysed by glutamine synthetase: QN244_07725.
(2) L-Glutamine <=> Carbamoyl phosphate. 2 ATP + L-Glutamine + HCO3- + H2O <=> 2 ADP + Orthophosphate + L-Glutamate + Carbamoyl phosphate (R00575, EC 6.3.5.5). Catalysed by carbamoyl-phosphate synthase large subunit: carB (QN244_11175); carbamoyl-phosphate synthase small subunit: carA (QN244_11185).
(3) Carbamoyl phosphate <=> L-Citrulline. Reaction R01398.
(4) L-Citrulline <=> N-(L-Arginino)succinate. Reaction R01954.
(5) N-(L-Arginino)succinate <=> L-Arginine. Reaction R01086 (argH), as in step 8 of reaction sequence 23.
(6) L-Arginine <=> CO2 + Ammonia. Reaction R13308.

Reaction sequence 57 (genes listed for only part of it):
(1) L-Methionine <=> S-Adenosyl-L-methionine. Orthophosphate + Diphosphate + S-Adenosyl-L-methionine <=> ATP + L-Methionine + H2O (R00177, EC 2.5.1.6). Catalysed by S-adenosylmethionine synthetase: metK (QN244_17470).
(2) S-Adenosyl-L-methionine <=> S-Adenosyl-L-homocysteine. Reaction R04858.
(3) S-Adenosyl-L-homocysteine <=> L-Homocysteine. S-Adenosyl-L-homocysteine + H2O <=> Adenosine + L-Homocysteine (R00192, EC 3.13.2.1). Catalysed by adenosylhomocysteinase: ahcY (QN244_17515).
(4) L-Serine + L-Homocysteine <=> L-Cystathionine. Reaction R01290.

Reaction sequence 58 (genes listed for only part of it):
(1) L-Arginine <=> Agmatine. L-Arginine <=> Agmatine + CO2 (R00566, EC 4.1.1.19). Catalysed by arginine decarboxylase: speA (QN244_02165).
(2) Agmatine <=> Putrescine. Reaction R01157.
(3) New starting compound: S-Adenosyl-L-methionine <=> S-Adenosylmethioninamine. S-Adenosyl-L-methionine + H+ <=> S-Adenosylmethioninamine + CO2 (R00178, EC 4.1.1.50). Catalysed by S-adenosylmethionine decarboxylase: speD (QN244_19820).
(4) S-Adenosylmethioninamine + Putrescine <=> Spermidine. Reaction R01920.

Reaction sequence 59 (genes listed for only part of it):
(1) GMP <=> Guanosine. GMP + H2O <=> Guanosine + Orthophosphate (R01227, EC 3.1.3.5). Catalysed by 5'/3'-nucleotidase: surE.
(2) Guanosine <=> Guanine. Guanosine + Orthophosphate <=> Guanine + alpha-D-Ribose 1-phosphate (R02147, EC 2.4.2.1). Catalysed by purine-nucleoside/S-methyl-5'-thioadenosine phosphorylase / adenosine deaminase: pgeF.
(3) Guanine <=> Xanthine. Reaction R01676.
(4) Xanthine <=> Urate. Reaction R02103 or R02107.

Further reactions:
3-Oxohexanoyl-CoA <=> Butanoyl-CoA + Acetyl-CoA. Acetyl-CoA + Butanoyl-CoA <=> CoA + 3-Oxohexanoyl-CoA (R01177, EC 2.3.1.9). Catalysed by acetyl-CoA C-acetyltransferase: QN244_00980.
Acetoacetyl-CoA <=> Acetyl-CoA. 2 Acetyl-CoA <=> CoA + Acetoacetyl-CoA (R00238, EC 2.3.1.9). Catalysed by acetyl-CoA C-acetyltransferase: QN244_00980.
Pyruvate <=> Phosphoenolpyruvate. ATP + Pyruvate + H2O <=> AMP + Phosphoenolpyruvate + Orthophosphate (R00199, EC 2.7.9.2). Catalysed by pyruvate, water dikinase: ppsA (QN244_10135).
Phosphoenolpyruvate <=> Oxaloacetate. Orthophosphate + Oxaloacetate <=> H2O + Phosphoenolpyruvate + CO2 (R00345, EC 4.1.1.31). Catalysed by phosphoenolpyruvate carboxylase: ppc (QN244_17505).
Succinate <=> Succinyl-CoA. ATP + Succinate + CoA <=> ADP + Orthophosphate + Succinyl-CoA (R00405, EC 6.2.1.5). Catalysed by succinyl-CoA synthetase alpha subunit: sucD (QN244_05580); succinyl-CoA synthetase beta subunit: sucC (QN244_05575).
2-Oxoglutarate <=> L-Glutamate. L-Glutamate + NADP+ + H2O <=> 2-Oxoglutarate + Ammonia + NADPH + H+ (R00248, EC 1.4.1.13). Catalysed by glutamate synthase (NADPH) large chain: gltB (QN244_00735).
5'-Methylthioadenosine <=> S-Methyl-5-thio-D-ribose 1-phosphate. 5'-Methylthioadenosine + Orthophosphate <=> Adenine + S-Methyl-5-thio-D-ribose 1-phosphate (R01402, EC 2.4.2.28). Catalysed by purine-nucleoside/S-methyl-5'-thioadenosine phosphorylase / adenosine deaminase: pgeF.
S-Methyl-5-thio-D-ribose 1-phosphate <=> S-Methyl-5-thio-D-ribulose 1-phosphate (R04420, EC 5.3.1.23). Catalysed by methylthioribose-1-phosphate isomerase: mtnA (QN244_09230).
2,3-Diketo-5-methylthiopentyl-1-phosphate <=> 1,2-Dihydroxy-5-(methylthio)pent-1-en-3-one. 2,3-Diketo-5-methylthiopentyl-1-phosphate + H2O <=> 1,2-Dihydroxy-5-(methylthio)pent-1-en-3-one + Orthophosphate (R07395, EC 3.1.3.77). Catalysed by enolase-phosphatase E1: mtnC (QN244_11295).
4-Methylthio-2-oxobutanoic acid <=> L-Methionine. 4-Methylthio-2-oxobutanoic acid + L-Glutamate <=> L-Methionine + 2-Oxoglutarate (R07396, EC 2.6.1.57). Catalysed by aromatic-amino-acid transaminase: QN244_00110.

The pathway described above: Metabolic pathways - Xanthomonas rydalmerensis
KEGG pathway xry01100
